iPAE1146 (sybirg/S12_gem): Cysteine and methionine metabolism
Organism: Pseudomonas aeruginosa PAO1
21 reactions and 18 genes.

1. homoserine O-succinyltransferase, EC 2.3.1.46
   Succinyl-CoA + L-Homoserine → CoA + O-Succinyl-L-homoserine  (cytoplasm)
   Genes: metX

2. O-succinylhomoserine lyase (L-cysteine), EC 2.5.1.48
   Succinate + Cystathionine ⇌ L-Cysteine + O-Succinyl-L-homoserine  (cytoplasm)
   Genes: PA0400

3. O-acetylhomoserine lysase (L-cysteine), EC 2.5.1.48
   L-Cysteine + O-Acetyl-L-homoserine ⇌ Acetate + Cystathionine  (cytoplasm)
   Genes: PA0400

4. cystathionine b-synthase, EC 4.2.1.22
   L-Serine + Homocysteine ⇌ H2O + Cystathionine  (cytoplasm)
   Genes: PA0399

5. cystathionine g-lyase, EC 4.4.1.1
   H2O + Cystathionine → L-Cysteine + NH3 + 2-Oxobutyrate  (cytoplasm)
   Genes: PA0400

6. O-succinylhomoserine lyase (H2S), EC 2.5.1.48, 4.2.99.9, 2.5.1.-
   H2S + O-Succinyl-L-homoserine → H+ + Succinate + Homocysteine  (cytoplasm)
   Genes: metZ

7. methionine synthase, EC 2.1.1.13, 2.1.1.14
   5-Methyltetrahydrofolate + Homocysteine ⇌ Tetrahydrofolate + L-Methionine  (cytoplasm)
   Genes: metH

8. tyrosine transaminase, EC 2.6.1.5, 2.6.1.57
   L-Glutamate + 4-methylthio 2-oxobutyrate ⇌ 2-Oxoglutarate + L-Methionine  (cytoplasm)
   Genes: phhC or PA3139

9. formylmethionine deformylase, EC 3.5.1.31
   H2O + N-Formyl-L-methionine ⇌ Formate + L-Methionine  (cytoplasm)
   Genes: PA1122

10. 1,2-dihydroxy-3-keto-5-methylthiopentene dioxygenase (3-methylthiopropionate), EC 1.13.11.53
   O2 + 1,2-dihydroxy-3-keto-5-methylthiopentene ⇌ Formate + CO + 3-Methylthiopropionate  (cytoplasm)
   Genes: PA1684

11. 2-keto-4-methylthiobutyrate transamination
   L-Phenylalanine + 4-methylthio 2-oxobutyrate ⇌ L-Methionine + 2-oxo-3-p-tolylpropanate  (cytoplasm)
   Genes: PA3139

12. 2-keto-4-methylthiobutyrate transamination
   4-methylthio 2-oxobutyrate + L-Tyrosine ⇌ L-Methionine + 3-(4-hydroxyphenyl)-2-oxopropanoate  (cytoplasm)
   Genes: PA3139

13. 2-keto-4-methylthiobutyrate transamination, EC 2.6.1.5, 2.6.1.57
   L-Glutamine + 4-methylthio 2-oxobutyrate ⇌ L-Methionine + 4-carbamoyl-2-oxobutanate  (cytoplasm)
   Genes: PA3139

14. 5'-methylthioadenosine phosphorylase, EC 2.4.2.28
   H+ + Phosphate + 5-Methylthioadenosine ⇌ Adenine + methylthioribose-1-phosphate  (cytoplasm)
   Genes: PA3004

15. 5-methylthioribose-1-phosphate isomerase, EC 5.3.1.23
   methylthioribose-1-phosphate ⇌ methylthioribulose-1-phosphate  (cytoplasm)
   Genes: PA3169

16. 5-Methylthio-5-deoxy-D-ribulose 1-phosphate dehydratase, EC 4.2.1.109
   methylthioribulose-1-phosphate → H2O + 2,3-diketo5-methylthio-1-phosphopentane  (cytoplasm)
   Genes: PA1683

17. enolase-phosphatase E-1, EC 3.1.3.77
   H2O + 2,3-diketo5-methylthio-1-phosphopentane ⇌ 2 H+ + Phosphate + 1,2-dihydroxy-3-keto-5-methylthiopentene  (cytoplasm)
   Genes: masA

18. 1,2-dihydroxy-3-keto-5-methylthiopentene dioxygenase (2-keto-4-methylthiobutyrate), EC 1.13.11.54
   O2 + 1,2-dihydroxy-3-keto-5-methylthiopentene → H+ + Formate + 4-methylthio 2-oxobutyrate  (cytoplasm)
   Genes: PA1684

19. serine O-acetyltransferase, EC 2.3.1.30
   Acetyl-CoA + L-Serine → CoA + O-Acetyl-L-serine  (cytoplasm)
   Genes: cysE

20. cysteine synthase, EC 2.5.1.47, 2.5.1.65, 4.2.99.8
   H2S + O-Acetyl-L-serine → H+ + Acetate + L-Cysteine  (cytoplasm)
   Genes: PA2104 or cysK or cysM

21. O-acetylhomoserine (thiol)-lyase, EC 2.5.1.49
   O-Acetyl-L-homoserine + MTTL → H+ + Acetate + L-Methionine  (cytoplasm)
   Genes: metY